Enterobacter-Hormaechei (paromita98/RECONSTRUCTION-OF-GENOME-SCALE-METABOLIC-MODEL): methanogenesis from acetate
Organism: Enterobacter hormaechei
4 reactions and 3 genes.

1. acetyl-CoA:phosphate acetyltransferase (rxn00173_c0), EC 2.3.1.8
   Phosphate + Acetyl-CoA <=> CoA + Acetylphosphate  (cytosol)
   Genes: NZ_CP035385_1_3298220_3300358
   KEGG R00230; MetaNetX MNXR103319

2. ATP:acetate phosphotransferase (rxn00225_c0), EC 2.7.2.15, 2.7.2.1
   ATP + Acetate <=> ADP + Acetylphosphate  (cytosol)
   Genes: NZ_CP035385_1_3296942_3298138 or NZ_CP035385_1_4178329_4177124
   KEGG R00315; MetaNetX MNXR95269

3. carbon monoxide dehydrogenase/acetyl-CoA synthase (CODH/ACS) (rxn15962_c0), EC 1.2.7.4
   H+ + Acetyl-CoA + H4MPT => CoA + CO + 5-Methyl-H4MPT  (cytosol) Closed in the default model.

4. carbon-monoxide,water:ferredoxin oxidoreductase (rxn07189_c0), EC 1.2.7.4
   H2O + CO + 2 Oxidizedferredoxin <=> 3 H+ + CO2 + 2 Reducedferredoxin  (cytosol)
   KEGG R07157; MetaNetX MNXR110856

Genes: NZ_CP035385_1_3298220_3300358, NZ_CP035385_1_3296942_3298138, NZ_CP035385_1_4178329_4177124